Heme synthesis in Klebsiella pneumoniae subsp pneumoniae ST512 K30BO
Subsystem of AGORA2 Klebsiella pneumoniae subsp pneumoniae ST512 K30BO, a genome-scale metabolic model of Klebsiella pneumoniae subsp pneumoniae ST512 K30BO, version 2.01. It holds 9 reactions and 10 genes.
Reactions are grouped by the subsystem they have in other AGORA2 strains.

- Fe2+ + Protoporphyrin → 2 H+ + Protoheme in the cytoplasm. Ferrochelatase, Cytosol, encoded by BN18_RS23290. MetaNetX MNXR70157.
- Farnesyl diphosphate + H2O + Protoheme → Heme O + Diphosphate in the cytoplasm. Heme O synthase (EC 2.5.1.-), encoded by BN18_RS18395. MetaNetX MNXR83103.
- L-Glutamate 1-semialdehyde ⇌ 5-Amino-4-oxopentanoate in the cytoplasm. glutamate-1-semialdehyde aminotransferase (EC 5.4.3.8), encoded by BN18_RS20065. MetaNetX MNXR2422.
- 2 5-Amino-4-oxopentanoate → 2 H2O + H+ + Porphobilinogen in the cytoplasm. Porphobilinogen Synthase (EC 4.2.1.24), encoded by BN18_RS18575 or WP_002917672.1. Rhea 24067; KEGG R00036; MetaNetX MNXR103095.
- H2O + 4 Porphobilinogen → Hydroxymethylbilane + 4 Ammonium in the cytoplasm. Hydroxymethylbilane Synthase (EC 2.5.1.61, 4.3.1.8), encoded by BN18_RS09055. Rhea 13188; KEGG R00084; MetaNetX MNXR100658.
- Hydroxymethylbilane → H2O + Uroporphyrinogen III in the cytoplasm. Uroporphyrinogen-Iii Synthase (EC 4.2.1.75), encoded by BN18_RS09060 or WP_002883380.1. KEGG R03165; MetaNetX MNXR105139.
- 4 H+ + Uroporphyrinogen III → 4 CO2 + Coproporphyrinogen III in the cytoplasm. Uroporphyrinogen Decarboxylase (Uroporphyrinogen Iii) (EC 4.1.1.37), encoded by BN18_RS12425. KEGG R03197; MetaNetX MNXR105140.
- Coproporphyrinogen III + 2 H+ + O2 → 2 CO2 + 2 H2O + Protoporphyrinogen IX in the cytoplasm. Coproporphyrinogen Oxidase (O2 Required) (EC 1.3.3.3), encoded by BN18_RS11505. Rhea 18260; KEGG R03220; MetaNetX MNXR96880.
- UroporphyrinogenI + 4 H+ → 4 CO2 + Coproporphyrinogen I in the cytoplasm. uroporphyrinogen decarboxylase (uroporphyrinogen I) (EC 4.1.1.37), encoded by BN18_RS12425. MetaNetX MNXR5289.